Cardiolipin Biosynthesis CL(18:1(9Z)/18:1(9Z)/18:4(6Z,9Z,12Z,15Z)/14:0) (SMP0292094)

Organism: Mus musculus
Category: Metabolite Pathway / Metabolic

Reactions among these elements
1. Dihydroxyacetone phosphate + NADH => Glycerol 3-phosphate + NAD; enzyme: Glycerol-3-phosphate dehydrogenase [NAD(+)], cytoplasmic (Gpd1)
2. Oleoyl-CoA + Glycerol 3-phosphate => Coenzyme A + LysoPA(18:1(9Z)/0:0); enzyme: Glycerol-3-phosphate acyltransferase (Gpam), glycerol-3-phosphate acyltransferase
3. LysoPA(18:1(9Z)/0:0) + Oleoyl-CoA => PA(18:1(9Z)/18:1(9Z)) + Coenzyme A; enzyme: 1-Acyl-sn-glycerol-3-phosphate acyltransferase epsilon (Agpat5)
4. Cytidine triphosphate + PA(18:1(9Z)/18:1(9Z)) => Pyrophosphate + CDP-DG(18:1(9Z)/18:1(9Z)); enzyme: Phosphatidate cytidylyltransferase 2 (Cds2)
5. CDP-DG(18:1(9Z)/18:1(9Z)) + Glycerol 3-phosphate => PGP(18:1(9Z)/18:1(9Z)) + Cytidine monophosphate; enzyme: CDP-diacylglycerol--glycerol-3-phosphate 3-phosphatidyltransferase, mitochondrial (Pgs1)

Proteins
Glycerol-3-phosphate dehydrogenase [NAD(+)], cytoplasmic (Gpd1, P13707); Glycerol-3-phosphate dehydrogenase [NAD(+)], cytoplasmic (Gpd1, Q5DTS5); 1-Acyl-sn-glycerol-3-phosphate acyltransferase epsilon (Agpat5, Q9D1E8); 1-acyl-sn-glycerol-3-phosphate acyltransferase epsilon (Agpat5, Q8CGN6); Phosphatidate cytidylyltransferase 2 (Cds2, Q99L43); Phosphatidate cytidylyltransferase 2 (Cds2, Q6NSU1); CDP-diacylglycerol--glycerol-3-phosphate 3-phosphatidyltransferase, mitochondrial (Pgs1, Q8BHF7); CDP-diacylglycerol--glycerol-3-phosphate 3-phosphatidyltransferase, mitochondrial (Pgs1, Q8R4R7); Phosphatidylglycerophosphatase and protein-tyrosine phosphatase 1 (Ptpmt1, Q66GT5); Phosphatidylglycerophosphatase and protein-tyrosine phosphatase 1 (Ptpmt1, Q9D622); Glycerol-3-phosphate acyltransferase; Cardiolipin synthase

Genes in the diagram
Gpam, Crls1

Metabolites
CDP-DG(18:1(9Z)/18:1(9Z)); Coenzyme A; Cytidine monophosphate; Cytidine triphosphate; Dihydroxyacetone phosphate; Glycerol 3-phosphate; Hydrogen Ion; LysoPA(18:1(9Z)/0:0); NAD; NADH; Oleoyl-CoA; PA(18:1(9Z)/18:1(9Z)); PG(16:0/16:0); PGP(18:1(9Z)/18:1(9Z)); Phosphate; Pyrophosphate; Water

Description
Cardiolipin (CL) is an important component of the inner mitochondrial membrane where it constitutes about 20% of the total lipid composition. It is essential for the optimal function of numerous enzymes that are involved in mitochondrial energy metabolism (Wikipedia). Cardiolipin biosynthesis occurs mainly in the mitochondria, but there also exists an alternative synthesis route for CDP-diacylglycerol that takes place in the endoplasmic reticulum. This second route may supplement this pathway. All membrane-localized enzymes are coloured dark green in the image. First, dihydroxyacetone phosphate (or glycerone phosphate) from glycolysis is used by the cytosolic enzyme glycerol-3-phosphate dehydrogenase [NAD(+)] to synthesize sn-glycerol 3-phosphate. Second, the mitochondrial outer membrane enzyme glycerol-3-phosphate acyltransferase esterifies an acyl-group to the sn-1 position of sn-glycerol 3-phosphate to form 1-acyl-sn-glycerol 3-phosphate (lysophosphatidic acid or LPA). Third, the enzyme 1-acyl-sn-glycerol-3-phosphate acyltransferase converts LPA into phosphatidic acid (PA or 1,2-diacyl-sn-glycerol 3-phosphate) by esterifying an acyl-group to the sn-2 position of the glycerol backbone. PA is then transferred to the inner mitochondrial membrane to continue cardiolipin synthesis. Fourth, magnesium-dependent phosphatidate cytidylyltransferase catalyzes the conversion of PA into CDP-diacylglycerol. Fifth, CDP-diacylglycerol--glycerol-3-phosphate 3-phosphatidyltransferase synthesizes phosphatidylglycerophosphate (PGP). Sixth, phosphatidylglycerophosphatase and protein-tyrosine phosphatase dephosphorylates PGP to form phosphatidylglycerol (PG). Last, cardiolipin synthase catalyzes the synthesis of cardiolipin by transferring a phosphatidyl group from a second CDP-diacylglycerol to PG. It requires a divalent metal cation cofactor.

References
PMID 3027100, PMID 3755721, PMID 3015943, PMID 1721057, PMID 16682971, PMID 16141072